Pyrimidine synthesis in Staphylococcus aureus subsp aureus 55 2053
Subsystem of AGORA2 Staphylococcus aureus subsp aureus 55 2053, a genome-scale metabolic model of Staphylococcus aureus subsp aureus 55 2053, version 2.01. It holds 23 reactions and 14 genes.

reaction | equation | compartment | EC | gene rule | PMID
Carbamoyl-Phosphate Synthase (Glutamine-Hydrolysing) | 2 ATP + L-glutamine + H2O + Bicarbonate → 2 ADP + Carbamoyl phosphate + L-glutamate + 2 H+ + phosphate | cytosol | 6.3.5.5 | 585143.3.1734_4.peg or 585143.3.1735_1.peg | -
aspartate carbamoyltransferase | L-aspartate + Carbamoyl phosphate → N-Carbamoyl-L-aspartate + H+ + phosphate | cytosol | 2.1.3.2 | 585143.3.1732_5.peg | -
Dihydroorotase | (S)-dihydroorotate + H2O ⇌ N-Carbamoyl-L-aspartate + H+ | cytosol | 3.5.2.3 | 585143.3.1733_6.peg | -
CTP Synthase (Glutamine) | ATP + L-glutamine + H2O + UTP → ADP + CTP + L-glutamate + 2 H+ + phosphate | cytosol | 6.3.4.2 | 585143.3.2682_19.peg | -
dihydoorotic acid dehydrogenase (quinone8) | (S)-dihydroorotate + Ubiquinone-8 → Orotate + Ubiquinol-8 | cytosol | 1.3.5.2 | 585143.3.93_12.peg | -
Orotidine-5-phosphate pyrophosphate phosphoribosyltransferase | Orotate + 5-Phospho-alpha-D-ribose 1-diphosphate → Orotidine 5-phosphate + Diphosphate | cytosol | 2.4.2.10 | 585143.3.1737_13.peg | -
Orotidine-5-Phosphate Decarboxylase | H+ + Orotidine 5-phosphate → CO2 + UMP | cytosol | 4.1.1.23 | 585143.3.1736_14.peg | -
dihydroorotic acid (menaquinone-8) | (S)-dihydroorotate + Menaquinone 8 → Menaquinol 8 + Orotate | cytosol | 1.3.5.2 | 585143.3.93_12.peg | -
Uridine Kinase (ATP:Uridine) | ATP + Uridine → ADP + H+ + UMP | cytosol | 2.7.1.213, 2.7.1.48 | SAAG_RS07910 | -
cytidine kinase (dCTP:Cytidine) | Cytidine + dCTP → CMP + dCDP + H+ | cytosol | 2.7.1.48 | SAAG_RS07910 | -
cytidine kinase (dUTP:Cytidine) | Cytidine + dUTP → CMP + dUDP + H+ | cytosol | 2.7.1.48 | SAAG_RS07910 | -
cytidine kinase (dATP:Cytidine) | Cytidine + dATP → CMP + dADP + H+ | cytosol | 2.7.1.48 | SAAG_RS07910 | -
cytidine kinase (dGTP:Cytidine) | Cytidine + dGTP → CMP + dGDP + H+ | cytosol | 2.7.1.48 | SAAG_RS07910 | -
cytidine kinase (dTTP:Cytidine) | Cytidine + dTTP → CMP + dTDP + H+ | cytosol | 2.7.1.48 | SAAG_RS07910 | -
uridine kinase (GTP:Uridine) | GTP + Uridine → GDP + H+ + UMP | cytosol | 2.7.1.48 | SAAG_RS07910 | -
uridine kinase (ITP:Uridine) | ITP(3-) + Uridine → H+ + IDP(3-) + UMP | cytosol | 2.7.1.48 | SAAG_RS07910 | -
uridine kinase (UTP:Uridine) | Uridine + UTP → H+ + UDP + UMP | cytosol | 2.7.1.48 | SAAG_RS07910 | -
uridine kinase (dCTP:Uridine) | dCTP + Uridine → dCDP + H+ + UMP | cytosol | 2.7.1.48 | SAAG_RS07910 | -
uridine kinase (dUTP:Uridine) | dUTP + Uridine → dUDP + H+ + UMP | cytosol | 2.7.1.48 | SAAG_RS07910 | -
uridine kinase (dATP:Uridine) | dATP + Uridine → dADP + H+ + UMP | cytosol | 2.7.1.48 | SAAG_RS07910 | -
uridine kinase (dGTP:Uridine) | dGTP + Uridine → dGDP + H+ + UMP | cytosol | 2.7.1.48 | SAAG_RS07910 | -
uridine kinase (dTTP:Uridine) | dTTP + Uridine → dTDP + H+ + UMP | cytosol | 2.7.1.48 | SAAG_RS07910 | -
yUMP synthetase | alpha-D-Ribose 5-phosphate + uracil ⇌ H2O + Pseudouridine 5-phosphate | cytosol | 4.2.1.70 | (SAAG_RS05730 and SAAG_RS11255) or (SAAG_RS07305 and unknown genes and SAAG_RS05340 and unknown gene and SAAG_RS08640) | -

Genes: 585143.3.1732_5.peg, 585143.3.1734_4.peg, 585143.3.1735_1.peg, 585143.3.2682_19.peg, 585143.3.93_12.peg, 585143.3.1733_6.peg, 585143.3.1736_14.peg, 585143.3.1737_13.peg, SAAG_RS07910, SAAG_RS05730, SAAG_RS11255, SAAG_RS07305, SAAG_RS05340, SAAG_RS08640